Generated by homology with MetaCyc database (JunGeng/Microbiota-D3): toxoflavin biosynthesis
Organism: Hoylesella buccalis ATCC 35310
3 reactions and 2 genes.

1. GTP cyclohydrolase II, EC 3.5.4.25
   GTP + 3 H2O => 2,5-diamino-6-(5-phospho-D-ribosylamino)pyrimidin-4(3H)-one + formate + diphosphate + 2 H+  (system)
   Genes: WP_004351053.1
   Rhea 23705; KEGG R00425

2. diaminohydroxyphosphoribosylaminopyrimidine deaminase, EC 3.5.4.26
   2,5-diamino-6-(5-phospho-D-ribosylamino)pyrimidin-4(3H)-one + H+ + H2O => ammonium + 5-amino-6-(5-phospho-D-ribosylamino)uracil  (system)
   Genes: WP_004347594.1
   Rhea 21869; KEGG R03459

3. 5-amino-6-(5-phosphoribosylamino)uracil reductase, EC 1.1.1.193
   5-amino-6-(5-phospho-D-ribosylamino)uracil + NADPH + H+ => 5-amino-6-(5-phospho-D-ribitylamino)uracil + NADP+  (system)
   Genes: WP_004347594.1
   Rhea 17847; KEGG R03458